TCA cycle in an organism or community that the file does not name
Subsystem of SRR9205982.asm1 (Gibbons-Lab/2021_microbiome_course_data), a genome-scale metabolic model of an organism or community that the file does not name. It holds 3 reactions and 5 genes.
The model file names no subsystems; reactions are grouped by the subsystem or pathway that their identifiers have in BiGG, VMH, KEGG or MetaCyc, so a group may be only a fragment of its pathway.

1. 2-oxoglutarate synthase (rev) (OOR3r), EC 1.2.7.3
   2-Oxoglutarate + CoA + Oxidized ferredoxin -> H+ + CO2 + Reduced ferredoxin + Succinyl-CoA  (cytosol)
   Genes: k141_68_261 and k141_68_262

2. Pyruvate carboxylase (PC), EC 6.4.1.1
   ATP + Bicarbonate + Pyruvate -> ADP + H+ + Oxaloacetate + Phosphate  (cytosol)
   Genes: k141_68_39

3. Pyruvate dehydrogenase (dihydrolipoamide dehydrogenase) reversible (PDHcr), EC 1.8.1.4
   Dihydrolipoamide + NAD+ -> H+ + Lipoamide + NADH  (cytosol)
   Genes: k141_101_172 or k141_40_37

Genes: k141_68_261, k141_68_262, k141_68_39, k141_101_172, k141_40_37